Pathway: Metabolic pathways - Methylobacterium currus (part 10 of 10)
KEGG pathway mee01100
Organism: Methylobacterium currus (Prokaryotes > Bacteria > Alphaproteobacteria > Methylobacterium)
Genes are placed on KEGG's reference pathway by orthology. The organism may not use every step.

Further reactions:
  2-Deoxy-D-ribose 5-phosphate <=> Deoxyribose. 2-Deoxy-D-ribose 5-phosphate + ADP <=> Deoxyribose + ATP (R02750, EC 2.7.1.15). Catalysed by ribokinase: DA075_20170, DA075_23090.
  3-Oxoacyl-[acyl-carrier protein] <=> (3R)-3-Hydroxyacyl-[acyl-carrier protein]. (3R)-3-Hydroxyacyl-[acyl-carrier protein] + NADP+ <=> 3-Oxoacyl-[acyl-carrier protein] + NADPH + H+ (R02767, EC 1.1.1.100). Catalysed by 3-oxoacyl-[acyl-carrier protein] reductase: DA075_09175, fabG, DA075_16510, DA075_16995, DA075_32500, DA075_34150.
  (3R)-3-Hydroxyacyl-[acyl-carrier protein] <=> trans-2,3-Dehydroacyl-[acyl-carrier protein]. (3R)-3-Hydroxyacyl-[acyl-carrier protein] <=> trans-2,3-Dehydroacyl-[acyl-carrier protein] + H2O (R10208, EC 4.2.1.59). Catalysed by 3-hydroxyacyl-[acyl-carrier protein] dehydratase / trans-2-decenoyl-[acyl-carrier protein] isomerase: DA075_09010; 3-hydroxyacyl-[acyl-carrier-protein] dehydratase: fabZ, DA075_09190.
  UDP-N-acetylmuramoyl-L-alanine <=> UDP-N-acetylmuramoyl-L-alanyl-D-glutamate. ATP + UDP-N-acetylmuramoyl-L-alanine + D-Glutamate <=> ADP + Orthophosphate + UDP-N-acetylmuramoyl-L-alanyl-D-glutamate (R02783, EC 6.3.2.9). Catalysed by UDP-N-acetylmuramoylalanine--D-glutamate ligase: DA075_03020.
  UDP-N-acetylmuramoyl-L-alanyl-gamma-D-glutamyl-L-lysine <=> UDPMurNAc(oyl-L-Ala-D-gamma-Glu-L-Lys-D-Ala-D-Ala). ATP + UDP-N-acetylmuramoyl-L-alanyl-gamma-D-glutamyl-L-lysine + D-Alanyl-D-alanine <=> ADP + Orthophosphate + UDPMurNAc(oyl-L-Ala-D-gamma-Glu-L-Lys-D-Ala-D-Ala) (R04573, EC 6.3.2.10). Catalysed by UDP-N-acetylmuramoyl-tripeptide--D-alanyl-D-alanine ligase: DA075_03010.
  UDPMurNAc(oyl-L-Ala-D-gamma-Glu-L-Lys-D-Ala-D-Ala) <=> MurAc(oyl-L-Ala-D-gamma-Glu-L-Lys-D-Ala-D-Ala)-diphospho-undecaprenol. UDPMurNAc(oyl-L-Ala-D-gamma-Glu-L-Lys-D-Ala-D-Ala) + di-trans,poly-cis-Undecaprenyl phosphate <=> UMP + MurAc(oyl-L-Ala-D-gamma-Glu-L-Lys-D-Ala-D-Ala)-diphospho-undecaprenol (R05629, EC 2.7.8.13). Catalysed by phospho-N-acetylmuramoyl-pentapeptide-transferase: DA075_03015.
  MurAc(oyl-L-Ala-D-gamma-Glu-L-Lys-D-Ala-D-Ala)-diphospho-undecaprenol <=> Undecaprenyl-diphospho-N-acetylmuramoyl-(N-acetylglucosamine)-L-alanyl-gamma-D-glutamyl-L-lysyl-D-alanyl-D-alanine. MurAc(oyl-L-Ala-D-gamma-Glu-L-Lys-D-Ala-D-Ala)-diphospho-undecaprenol + UDP-N-acetyl-alpha-D-glucosamine <=> Undecaprenyl-diphospho-N-acetylmuramoyl-(N-acetylglucosamine)-L-alanyl-gamma-D-glutamyl-L-lysyl-D-alanyl-D-alanine + UDP (R05662, EC 2.4.1.227). Catalysed by UDP-N-acetylglucosamine--N-acetylmuramyl-(pentapeptide) pyrophosphoryl-undecaprenol N-acetylglucosamine transferase: DA075_01840, DA075_19315.
  XTP <=> Xanthosine 5'-phosphate. XTP + H2O <=> Xanthosine 5'-phosphate + Diphosphate (R02720, EC 3.6.1.66). Catalysed by XTP/dITP diphosphohydrolase: rdgB.
  5-Hydroxyindoleacetaldehyde <=> Serotonin. Serotonin + H2O + Oxygen <=> 5-Hydroxyindoleacetaldehyde + Ammonia + Hydrogen peroxide (R02908, EC 1.4.3.4). Catalysed by monoamine oxidase: DA075_30015.
  Pantetheine <=> Pantetheine 4'-phosphate. ATP + Pantetheine <=> ADP + Pantetheine 4'-phosphate (R02971, EC 2.7.1.33). Catalysed by type I pantothenate kinase: DA075_15140.
  UDP-N-acetylmuramoyl-L-alanine <=> UDP-N-acetylmuramate. ATP + UDP-N-acetylmuramate + L-Alanine <=> ADP + Orthophosphate + UDP-N-acetylmuramoyl-L-alanine (R03193, EC 6.3.2.8). Catalysed by UDP-N-acetylmuramate--alanine ligase: DA075_01845.
  O-Acetyl-L-homoserine <=> L-Cystathionine. O-Acetyl-L-homoserine + L-Cysteine <=> L-Cystathionine + Acetate (R03217, EC 2.5.1.48). Catalysed by cystathionine gamma-synthase: metB, DA075_12955.
  4-Trimethylammoniobutanal <=> 4-Trimethylammoniobutanoate. 4-Trimethylammoniobutanal + NAD+ + H2O <=> 4-Trimethylammoniobutanoate + NADH + H+ (R03283, EC 1.2.1.3). Catalysed by aldehyde dehydrogenase (NAD+): DA075_01990, DA075_02040, DA075_29320.
  3-Hydroxyphenylacetate <=> 3,4-Dihydroxyphenylacetate. 3-Hydroxyphenylacetate + Oxygen + NADH + H+ <=> 3,4-Dihydroxyphenylacetate + NAD+ + H2O (R03299, EC 1.14.14.9). Catalysed by 4-hydroxyphenylacetate 3-monooxygenase: DA075_32995.
  2-Carboxy-2,5-dihydro-5-oxofuran-2-acetate <=> 3-Carboxy-cis,cis-muconate (R03307, EC 5.5.1.2). Catalysed by 3-carboxy-cis,cis-muconate cycloisomerase: DA075_03120.
  3-Carboxy-cis,cis-muconate <=> 3,4-Dihydroxybenzoate. 3,4-Dihydroxybenzoate + Oxygen <=> 3-Carboxy-cis,cis-muconate (R01631, EC 1.13.11.3). Catalysed by protocatechuate 3,4-dioxygenase, alpha subunit: pcaG (DA075_03130); protocatechuate 3,4-dioxygenase, beta subunit: pcaH (DA075_03135).
  (R)-3-(4-Hydroxyphenyl)lactate <=> 3-(4-Hydroxyphenyl)pyruvate. (R)-3-(4-Hydroxyphenyl)lactate + NAD+ <=> 3-(4-Hydroxyphenyl)pyruvate + NADH + H+ (R03337, EC 1.1.1.237). Catalysed by hydroxycarboxylate dehydrogenase B: DA075_22540.
  (R)-3-(4-Hydroxyphenyl)lactate <=> 3-(4-Hydroxyphenyl)pyruvate. (R)-3-(4-Hydroxyphenyl)lactate + NADP+ <=> 3-(4-Hydroxyphenyl)pyruvate + NADPH + H+ (R03339, EC 1.1.1.237). Catalysed by hydroxycarboxylate dehydrogenase B: DA075_22540.
  2-Carboxy-2,5-dihydro-5-oxofuran-2-acetate <=> 2-Oxo-2,3-dihydrofuran-5-acetate. 2-Carboxy-2,5-dihydro-5-oxofuran-2-acetate <=> 2-Oxo-2,3-dihydrofuran-5-acetate + CO2 (R03470, EC 4.1.1.44). Catalysed by 4-carboxymuconolactone decarboxylase: DA075_07180, DA075_14670, DA075_21330; 3-oxoadipate enol-lactonase / 4-carboxymuconolactone decarboxylase: pcaD.
  2',3'-Cyclic AMP <=> 3'-AMP. 2',3'-Cyclic AMP + H2O <=> 3'-AMP (R03537, EC 3.1.4.16). Catalysed by 2',3'-cyclic-nucleotide 2'-phosphodiesterase: DA075_31810.
  3'-AMP <=> Adenosine. 3'-AMP + H2O <=> Adenosine + Orthophosphate (R01562, EC 3.1.3.6). Catalysed by 5'/3'-nucleotidase: DA075_09470.
  2',3'-Cyclic UMP <=> 3'-UMP. 2',3'-Cyclic UMP + H2O <=> 3'-UMP (R03538, EC 3.1.4.16). Catalysed by 2',3'-cyclic-nucleotide 2'-phosphodiesterase: DA075_31810.
  3'-UMP <=> Uridine. 3'-UMP + H2O <=> Uridine + Orthophosphate (R01877, EC 3.1.3.6). Catalysed by 5'/3'-nucleotidase: DA075_09470.
  Cyanate <=> Carbamate. Cyanate + H+ + HCO3- <=> CO2 + Carbamate (R03546, EC 4.2.1.104). Catalysed by cyanate lyase: cynS (DA075_25480).
  Carbamate <=> Carbamoyl phosphate. ATP + Carbamate <=> ADP + Carbamoyl phosphate (R01395, EC 6.3.5.5). Catalysed by carbamoyl-phosphate synthase large subunit: DA075_23885; carbamoyl-phosphate synthase small subunit: DA075_29995.
  L-Selenocysteine <=> L-Alanine + Hydrogen selenide. L-Selenocysteine + Reduced acceptor <=> Hydrogen selenide + L-Alanine + Acceptor (R03599, EC 4.4.1.16). Catalysed by cysteine desulfurase / selenocysteine lyase: DA075_21445, DA075_30930, DA075_31110.
  Aminoacetone <=> Methylglyoxal. Aminoacetone + H2O + Oxygen <=> Methylglyoxal + Ammonia + Hydrogen peroxide (R02529, EC 1.4.3.4). Catalysed by monoamine oxidase: DA075_30015.
  Phylloquinone <=> Phylloquinol. Phylloquinone + NADH + H+ <=> Phylloquinol + NAD+ (R03816, EC 1.6.5.2). Catalysed by NAD(P)H dehydrogenase (quinone): DA075_32820; NAD(P)H dehydrogenase (quinone): DA075_21545.
  Glutaminyl-tRNA <=> L-Glutamyl-tRNA(Gln). Glutaminyl-tRNA + L-Glutamate + Orthophosphate + ADP <=> L-Glutamyl-tRNA(Gln) + L-Glutamine + ATP + H2O (R03905, EC 6.3.5.7). Catalysed by aspartyl-tRNA(Asn)/glutamyl-tRNA(Gln) amidotransferase subunit A: gatA (DA075_04300), DA075_07775, DA075_08345, DA075_09075, DA075_19695, DA075_20045; aspartyl-tRNA(Asn)/glutamyl-tRNA(Gln) amidotransferase subunit B: gatB (DA075_04290); aspartyl-tRNA(Asn)/glutamyl-tRNA(Gln) amidotransferase subunit C: DA075_04305.
  2',3'-Cyclic CMP <=> 3'-CMP. 2',3'-Cyclic CMP + H2O <=> 3'-CMP (R03929, EC 3.1.4.16). Catalysed by 2',3'-cyclic-nucleotide 2'-phosphodiesterase: DA075_31810.
  3'-CMP <=> Cytidine. 3'-CMP + H2O <=> Cytidine + Orthophosphate (R02370, EC 3.1.3.6). Catalysed by 5'/3'-nucleotidase: DA075_09470.
  3-Hydroxyisovaleryl-CoA <=> 3-Methylcrotonyl-CoA. 3-Hydroxyisovaleryl-CoA <=> 3-Methylcrotonyl-CoA + H2O (R04137, EC 4.2.1.17). Catalysed by enoyl-CoA hydratase: DA075_27565; 3-hydroxyacyl-CoA dehydrogenase / enoyl-CoA hydratase / 3-hydroxybutyryl-CoA epimerase: DA075_10740.
  (2S,3S)-3-Hydroxy-2-methylbutanoyl-CoA <=> 2-Methylacetoacetyl-CoA. (2S,3S)-3-Hydroxy-2-methylbutanoyl-CoA + NAD+ <=> 2-Methylacetoacetyl-CoA + NADH + H+ (R04203, EC 1.1.1.35). Catalysed by 3-hydroxyacyl-CoA dehydrogenase / enoyl-CoA hydratase / 3-hydroxybutyryl-CoA epimerase: DA075_10740.
  (2S,3S)-3-Hydroxy-2-methylbutanoyl-CoA <=> 2-Methylbut-2-enoyl-CoA. (2S,3S)-3-Hydroxy-2-methylbutanoyl-CoA <=> 2-Methylbut-2-enoyl-CoA + H2O (R04204, EC 4.2.1.17). Catalysed by enoyl-CoA hydratase: DA075_27565; 3-hydroxyacyl-CoA dehydrogenase / enoyl-CoA hydratase / 3-hydroxybutyryl-CoA epimerase: DA075_10740.
  2-Methylbut-2-enoyl-CoA <=> (S)-2-Methylbutanoyl-CoA. (S)-2-Methylbutanoyl-CoA + Acceptor <=> 2-Methylbut-2-enoyl-CoA + Reduced acceptor (R03172, EC 1.3.8.1, 1.3.8.7). Catalysed by butyryl-CoA dehydrogenase: DA075_08225; acyl-CoA dehydrogenase: DA075_11755, DA075_13200, DA075_16745, DA075_30635, DA075_32155.
  3-(3-Hydroxyphenyl)propanoic acid <=> 3-(2,3-Dihydroxyphenyl)propanoate. 3-(3-Hydroxyphenyl)propanoic acid + Oxygen + NADH + H+ <=> 3-(2,3-Dihydroxyphenyl)propanoate + H2O + NAD+ (R06786, EC 1.14.13.127). Catalysed by 3-(3-hydroxy-phenyl)propionate hydroxylase: DA075_30550.
  Phenylpropanoate <=> cis-3-(Carboxy-ethyl)-3,5-cyclo-hexadiene-1,2-diol. Phenylpropanoate + Oxygen + NADH + H+ <=> cis-3-(Carboxy-ethyl)-3,5-cyclo-hexadiene-1,2-diol + NAD+ (R06782, EC 1.14.12.19). Catalysed by 3-phenylpropionate/trans-cinnamate dioxygenase ferredoxin reductase component: DA075_32960, DA075_33095.
  5-Hydroxyindoleacetaldehyde <=> 5-Hydroxyindoleacetate. 5-Hydroxyindoleacetaldehyde + NAD+ + H2O <=> 5-Hydroxyindoleacetate + H+ + NADH (R04903, EC 1.2.1.3). Catalysed by aldehyde dehydrogenase (NAD+): DA075_01990, DA075_02040, DA075_29320.
  5-Hydroxykynurenamine <=> 4,6-Dihydroxyquinoline. 5-Hydroxykynurenamine + H2O + Oxygen <=> 4,6-Dihydroxyquinoline + Ammonia + Hydrogen peroxide + H2O (R04908, EC 1.4.3.4). Catalysed by monoamine oxidase: DA075_30015.
  5-Hydroxykynurenamine <=> 5-Hydroxykynurenine. 5-Hydroxykynurenamine + CO2 <=> 5-Hydroxykynurenine (R04909, EC 4.1.1.28). Catalysed by aromatic-L-amino-acid/L-tryptophan decarboxylase: DA075_01305.
  L-Selenocysteine <=> L-Selenocystathionine. O-Phosphorylhomoserine + L-Selenocysteine <=> L-Selenocystathionine + Orthophosphate (R04944, EC 2.5.1.48). Catalysed by cystathionine gamma-synthase: metB, DA075_12955.
  L-Selenocystathionine <=> Selenohomocysteine. L-Selenocystathionine + H2O <=> Selenohomocysteine + Ammonia + Pyruvate (R04941, EC 4.4.1.13). Catalysed by cysteine-S-conjugate beta-lyase: metC, DA075_29405.
  Selenohomocysteine <=> L-Selenomethionine. Selenohomocysteine + 5-Methyltetrahydropteroyltri-L-glutamate <=> L-Selenomethionine + Tetrahydropteroyltri-L-glutamate (R09365, EC 2.1.1.13). Catalysed by 5-methyltetrahydrofolate--homocysteine methyltransferase: DA075_25910.
  L-Selenomethionine <=> Methaneselenol. L-Selenomethionine + H2O <=> Methaneselenol + Ammonia + 2-Oxobutanoate (R04770, EC 4.4.1.11). Catalysed by methionine-gamma-lyase: DA075_05905.
  L-Selenomethionine <=> Selenomethionyl-tRNA(Met). ATP + L-Selenomethionine + tRNA(Met) <=> AMP + Diphosphate + Selenomethionyl-tRNA(Met) (R04773, EC 6.1.1.10). Catalysed by methionyl-tRNA synthetase: DA075_07240.
  L-Selenocysteine <=> L-Selenocystathionine. O-Succinyl-L-homoserine + L-Selenocysteine <=> L-Selenocystathionine + Succinate (R04946, EC 2.5.1.48). Catalysed by cystathionine gamma-synthase: metB, DA075_12955.
  2',3'-Cyclic GMP <=> Guanosine 3'-phosphate. 2',3'-Cyclic GMP + H2O <=> Guanosine 3'-phosphate (R05135, EC 3.1.4.16). Catalysed by 2',3'-cyclic-nucleotide 2'-phosphodiesterase: DA075_31810.
  Guanosine 3'-phosphate <=> Guanosine. Guanosine 3'-phosphate + H2O <=> Guanosine + Orthophosphate (R02148, EC 3.1.3.6). Catalysed by 5'/3'-nucleotidase: DA075_09470.
  Ethanol <=> Acetaldehyde. Ethanol + 2 Ferricytochrome c <=> 2 Ferrocytochrome c + Acetaldehyde + 2 H+ (R05198, EC 1.1.2.8). Catalysed by alcohol dehydrogenase (cytochrome c): DA075_03080, DA075_13210.
  trans-3-Chloroacrylic acid <=> trans-3-Chloroallyl aldehyde. trans-3-Chloroallyl aldehyde + H2O <=> trans-3-Chloroacrylic acid + 2 H+ (R05237, EC 1.2.1.3). Catalysed by aldehyde dehydrogenase (NAD+): DA075_01990, DA075_02040, DA075_29320.
  trans-3-Chloroallyl aldehyde <=> trans-3-Chloro-2-propene-1-ol. trans-3-Chloro-2-propene-1-ol + NAD+ <=> trans-3-Chloroallyl aldehyde + NADH + H+ (R05233, EC 1.1.1.1). Catalysed by S-(hydroxymethyl)glutathione dehydrogenase / alcohol dehydrogenase: DA075_25115; alcohol dehydrogenase, propanol-preferring: DA075_20940.
  cis-3-Chloroacrylic acid <=> cis-3-Chloroallyl aldehyde. cis-3-Chloroallyl aldehyde + H2O <=> cis-3-Chloroacrylic acid + 2 H+ (R05238, EC 1.2.1.3). Catalysed by aldehyde dehydrogenase (NAD+): DA075_01990, DA075_02040, DA075_29320.
  cis-3-Chloroallyl aldehyde <=> cis-3-Chloro-2-propene-1-ol. cis-3-Chloro-2-propene-1-ol + NAD+ <=> cis-3-Chloroallyl aldehyde + NADH + H+ (R05234, EC 1.1.1.1). Catalysed by S-(hydroxymethyl)glutathione dehydrogenase / alcohol dehydrogenase: DA075_25115; alcohol dehydrogenase, propanol-preferring: DA075_20940.
  Chloroacetic acid <=> Chloroacetaldehyde. Chloroacetaldehyde + NAD+ + H2O <=> Chloroacetic acid + NADH + H+ (R05286, EC 1.2.1.3). Catalysed by aldehyde dehydrogenase (NAD+): DA075_01990, DA075_02040, DA075_29320.
  Chloroacetaldehyde <=> 2-Chloroethanol. 2-Chloroethanol + 2 Ferricytochrome c <=> Chloroacetaldehyde + 2 Ferrocytochrome c + 2 H+ (R05285, EC 1.1.2.8). Catalysed by alcohol dehydrogenase (cytochrome c): DA075_03080, DA075_13210.
  Chloroacetic acid <=> Glycolate. Chloroacetic acid + H2O <=> Glycolate + Hydrochloric acid (R05287, EC 3.8.1.2, 3.8.1.3). Catalysed by 2-haloacid dehalogenase: DA075_03065, DA075_08900, DA075_21805; haloacetate dehalogenase: DA075_22480.
  cis-2-Chloro-4-carboxymethylenebut-2-en-1,4-olide <=> 2-Chloromaleylacetate. cis-2-Chloro-4-carboxymethylenebut-2-en-1,4-olide + H2O <=> 2-Chloromaleylacetate (R05511, EC 3.1.1.45). Catalysed by carboxymethylenebutenolidase: DA075_09220.
  4-Chlorocatechol <=> 5-Chloro-2-hydroxymuconic semialdehyde. 4-Chlorocatechol + Oxygen <=> 5-Chloro-2-hydroxymuconic semialdehyde (R05406, EC 1.13.11.2). Catalysed by catechol 2,3-dioxygenase: DA075_00600.
  D-Galactarate <=> 5-Dehydro-4-deoxy-D-glucarate. D-Galactarate <=> 5-Dehydro-4-deoxy-D-glucarate + H2O (R05608, EC 4.2.1.42). Catalysed by galactarate dehydratase: garD (DA075_21855).
  Cobalt-precorrin 3 <=> Cobalt-precorrin 4. Cobalt-precorrin 3 + S-Adenosyl-L-methionine <=> Cobalt-precorrin 4 + S-Adenosyl-L-homocysteine (R05809, EC 2.1.1.131). Catalysed by precorrin-3B C17-methyltransferase / cobalt-factor III methyltransferase: cobJ.
  L-Allothreonine <=> Glycine. L-Allothreonine <=> Glycine + Acetaldehyde (R06171, EC 4.1.2.48). Catalysed by threonine aldolase: DA075_03150.
  (R,R)-Tartaric acid <=> 2-Hydroxy-3-oxosuccinate. (R,R)-Tartaric acid + NAD+ <=> 2-Hydroxy-3-oxosuccinate + NADH + H+ (R06180, EC 1.1.1.93). Catalysed by tartrate dehydrogenase/decarboxylase / D-malate dehydrogenase: DA075_07475, DA075_23700.
  2-Fluorobenzoate <=> 2-Fluorocyclohexadiene-cis,cis-1,2-diol-1-carboxylate. 2-Fluorobenzoate + NADH + H+ + Oxygen <=> 2-Fluorocyclohexadiene-cis,cis-1,2-diol-1-carboxylate + NAD+ (R08100, EC 1.14.12.10). Catalysed by benzoate/toluate 1,2-dioxygenase subunit alpha: benA; benzoate/toluate 1,2-dioxygenase subunit beta: benB; benzoate/toluate 1,2-dioxygenase reductase component: DA075_16975.
  3-Fluorobenzoate <=> 5-Fluorocyclohexadiene-cis,cis-1,2-diol-1-carboxylate. 3-Fluorobenzoate + NADH + H+ + Oxygen <=> 5-Fluorocyclohexadiene-cis,cis-1,2-diol-1-carboxylate + NAD+ (R08109, EC 1.14.12.10). Catalysed by benzoate/toluate 1,2-dioxygenase subunit alpha: benA; benzoate/toluate 1,2-dioxygenase subunit beta: benB; benzoate/toluate 1,2-dioxygenase reductase component: DA075_16975.
  5-Fluorocyclohexadiene-cis,cis-1,2-diol-1-carboxylate <=> 4-Fluorocatechol. 5-Fluorocyclohexadiene-cis,cis-1,2-diol-1-carboxylate + NAD+ <=> 4-Fluorocatechol + NADH + CO2 + H+ (R08112, EC 1.3.1.25). Catalysed by dihydroxycyclohexadiene carboxylate dehydrogenase: DA075_16970.
  4-Fluorocatechol <=> 3-Fluoro-cis,cis-muconate. 4-Fluorocatechol + Oxygen <=> 3-Fluoro-cis,cis-muconate (R08115, EC 1.13.11.1). Catalysed by catechol 1,2-dioxygenase: catA.
  3-Fluoro-cis,cis-muconate <=> 4-Fluoromuconolactone (R08116, EC 5.5.1.1). Catalysed by muconate cycloisomerase: DA075_02810, DA075_16960.
  4-Fluoromuconolactone <=> 2-Maleylacetate. 4-Fluoromuconolactone + H2O <=> 2-Maleylacetate + Hydrofluoric acid (R08121, EC 3.1.1.45). Catalysed by carboxymethylenebutenolidase: DA075_09220.
  4-Fluorobenzoate <=> 4-Fluorocyclohexadiene-cis,cis-1,2-diol-1-carboxylate. 4-Fluorobenzoate + NADH + H+ + Oxygen <=> 4-Fluorocyclohexadiene-cis,cis-1,2-diol-1-carboxylate + NAD+ (R08110, EC 1.14.12.10). Catalysed by benzoate/toluate 1,2-dioxygenase subunit alpha: benA; benzoate/toluate 1,2-dioxygenase subunit beta: benB; benzoate/toluate 1,2-dioxygenase reductase component: DA075_16975.
  4-Fluorocyclohexadiene-cis,cis-1,2-diol-1-carboxylate <=> 4-Fluorocatechol. 4-Fluorocyclohexadiene-cis,cis-1,2-diol-1-carboxylate + NAD+ <=> 4-Fluorocatechol + NADH + CO2 + H+ (R08113, EC 1.3.1.25). Catalysed by dihydroxycyclohexadiene carboxylate dehydrogenase: DA075_16970.
  Chlorophyll b <=> Chlorophyllide b. Chlorophyllide b + Phytyl diphosphate <=> Chlorophyll b + Diphosphate (R09067, EC 2.5.1.62). Catalysed by chlorophyll/bacteriochlorophyll a synthase: DA075_04030.
  Furfural <=> 2-Furoate. Furfural + H2O + Oxygen <=> 2-Furoate + Hydrogen peroxide (R10212). Catalysed by 5-(hydroxymethyl)furfural/furfural oxidase: DA075_33415.
  2-Furoate <=> 2-Furoyl-CoA. ATP + 2-Furoate + CoA <=> AMP + Diphosphate + 2-Furoyl-CoA (R02986, EC 6.2.1.31). Catalysed by 2-furoate---CoA ligase: DA075_33375.
  2-Furoyl-CoA <=> S-(5-Hydroxy-2-furoyl)-CoA. 2-Furoyl-CoA + Acceptor + H2O <=> S-(5-Hydroxy-2-furoyl)-CoA + Reduced acceptor (R02987, EC 1.3.99.8). Catalysed by 2-furoyl-CoA dehydrogenase large subunit: DA075_33360; 2-furoyl-CoA dehydrogenase FAD binding subunit: DA075_33365; 2-furoyl-CoA dehydrogenase 2Fe-2S iron sulfur subunit: DA075_33370.
  2-Oxoglutaryl-CoA <=> 2-Oxoglutarate. 2-Oxoglutaryl-CoA + H2O <=> 2-Oxoglutarate + CoA (R10210). Catalysed by 2-oxoglutaroyl-CoA hydrolase: DA075_33380.
  2-Dehydro-3-deoxy-L-fuconate <=> 2,4-Diketo-3-deoxy-L-fuconate. 2-Dehydro-3-deoxy-L-fuconate + NAD+ <=> 2,4-Diketo-3-deoxy-L-fuconate + NADH + H+ (R10690, EC 1.1.1.434). Catalysed by 2-dehydro-3-deoxy-L-fuconate 4-dehydrogenase: DA075_13380.
  (S)-2-Aminobutanoate <=> 2-Oxobutanoate. (S)-2-Aminobutanoate + 2-Oxoglutarate <=> 2-Oxobutanoate + L-Glutamate (R10991, EC 2.6.1.42). Catalysed by branched-chain amino acid aminotransferase: DA075_14770, DA075_15565, DA075_22240, DA075_24980.
  (S)-2-Aminobutanoate <=> gamma-L-Glutamyl-L-2-aminobutyrate. ATP + L-Glutamate + (S)-2-Aminobutanoate <=> ADP + Orthophosphate + gamma-L-Glutamyl-L-2-aminobutyrate (R10993, EC 6.3.2.2). Catalysed by glutamate---cysteine ligase: DA075_02590.
  gamma-L-Glutamyl-L-2-aminobutyrate <=> Ophthalmate. ATP + gamma-L-Glutamyl-L-2-aminobutyrate + Glycine <=> ADP + Orthophosphate + Ophthalmate (R10994, EC 6.3.2.3). Catalysed by glutathione synthase: DA075_00840.
  Oxamate <=> Oxalate. Oxamate + H2O <=> Oxalate + Ammonia (R11617, EC 3.5.1.126). Catalysed by oxamate amidohydrolase: DA075_03775.
  Triacylated phosphatidyl-myo-inositol tetramannoside <=> Triacylated phosphatidyl-myo-inositol pentamannoside. beta-D-Mannosylphosphodecaprenol + Triacylated phosphatidyl-myo-inositol tetramannoside <=> Decaprenol phosphate + Triacylated phosphatidyl-myo-inositol pentamannoside (R11997, EC 2.4.1.-). Catalysed by alpha-1,2-mannosyltransferase: DA075_25005.
  H. pylori KDO2-lipid IVA <=> Stearoyl-KDO2-lipid IVA. Octadecanoyl-[acyl-carrier protein] + H. pylori KDO2-lipid IVA <=> Stearoyl-KDO2-lipid IVA + Acyl-carrier protein (R12193, EC 2.3.1.-). Catalysed by Kdo2-lipid IVA lauroyltransferase/acyltransferase: DA075_09160.
  Acyl-[acyl-carrier protein] <=> Acyl phosphate. Acyl-[acyl-carrier protein] + Orthophosphate <=> Acyl phosphate + Acyl-carrier protein (R12240, EC 2.3.1.274). Catalysed by phosphate acyltransferase: DA075_20460.
  Acyl-[acyl-carrier protein] + Malonyl-[acyl-carrier protein] <=> 3-Oxoacyl-[acyl-carrier protein] + CO2 + Acyl-carrier protein (R02768, EC 2.3.1.179, 2.3.1.41). Catalysed by 3-oxoacyl-[acyl-carrier-protein] synthase I: DA075_09015; 3-oxoacyl-[acyl-carrier-protein] synthase II: DA075_09180, DA075_09185, fabF.

Other genes on the map:
  ccoN (DA075_29630): cytochrome-c oxidase, cbb3-type subunit I [K00404; EC 7.1.1.9]
  ccoO (DA075_29625): cytochrome-c oxidase, cbb3-type subunit II [K00405]
  ccoP (DA075_29615): cytochrome-c oxidase, cbb3-type subunit III [K00406]
  DA075_29620: cbb3-type cytochrome c oxidase subunit 3 [K00407]
  petA (DA075_15190): ubiquinol-cytochrome c reductase iron-sulfur subunit [K00411; EC 7.1.1.8]
  DA075_15185: cytochrome b [K00412]
  DA075_15180: cytochrome c1 [K00413]
  DA075_13710: F0F1 ATP synthase subunit A [K02108]
  DA075_13695: ATP F0F1 synthase subunit B [K02109]
  DA075_13700: F0F1 ATP synthase subunit B' [K02109]
  DA075_13705: F0F1 ATP synthase subunit C [K02110]
  DA075_01225: F0F1 ATP synthase subunit alpha [K02111; EC 7.1.2.2, 7.2.2.1]
  atpD (DA075_01215): F0F1 ATP synthase subunit beta [K02112; EC 7.1.2.2, 7.2.2.1]
  DA075_01230: F0F1 ATP synthase subunit delta [K02113]
  atpC (DA075_01210): ATP synthase F1 subunit epsilon [K02114]
  atpC (DA075_20885): ATP synthase F1 subunit epsilon [K02114]
  DA075_01220: F0F1 ATP synthase subunit gamma [K02115]
  DA075_22830: cytochrome c oxidase assembly protein [K02258]
  DA075_07990: cytochrome c oxidase subunit I [K02274; EC 7.1.1.9]
  DA075_11885: cytochrome c oxidase subunit I [K02274; EC 7.1.1.9]
  ctaD (DA075_22820): cytochrome c oxidase subunit I [K02274; EC 7.1.1.9]
  DA075_07995: cytochrome c oxidase subunit II [K02275; EC 7.1.1.9]
  coxB (DA075_11880): cytochrome c oxidase subunit II [K02275; EC 7.1.1.9]
  coxB (DA075_22815): cytochrome c oxidase subunit II [K02275; EC 7.1.1.9]
  DA075_07980: bb3-type cytochrome oxidase subunit IV [K02276; EC 7.1.1.9]
  DA075_07985: cytochrome-c oxidase [K02276; EC 7.1.1.9]
  DA075_11890: cytochrome oxidase subunit III [K02276; EC 7.1.1.9]
  DA075_22835: cytochrome c oxidase subunit 3 [K02276; EC 7.1.1.9]
  DA075_07975: cytochrome C oxidase subunit IV [K02277; EC 7.1.1.9]
  DA075_11895: oxidase [K02277; EC 7.1.1.9]
  cyoC (DA075_11800): cytochrome o ubiquinol oxidase subunit III [K02299]
  cyoC (DA075_17960): cytochrome o ubiquinol oxidase subunit III [K02299]
  cyoD (DA075_11795): cytochrome o ubiquinol oxidase subunit IV [K02300]
  cyoD (DA075_17955): cytochrome o ubiquinol oxidase subunit IV [K02300]
  DA075_03000: penicillin-binding protein 2 [K03587; EC 3.4.16.4]
  DA075_24660: monofunctional biosynthetic peptidoglycan transglycosylase [K03814; EC 2.4.99.28]
  DA075_24625: aromatic ring-hydroxylating dioxygenase subunit alpha [K03862; EC 1.14.13.82]
  DA075_24630: oxidoreductase [K03863]
  DA075_00245: NAD(P)/FAD-dependent oxidoreductase [K03885; EC 1.6.5.9]
  DA075_00855: PBP1A family penicillin-binding protein [K05366; EC 2.4.99.28, 3.4.16.4]
  DA075_11095: penicillin-binding protein 1A [K05366; EC 2.4.99.28, 3.4.16.4]
  DA075_22850: glycosyl transferase [K05366; EC 2.4.99.28, 3.4.16.4]
  DA075_24600: PBP1A family penicillin-binding protein [K05366; EC 2.4.99.28, 3.4.16.4]
  DA075_26295: penicillin-binding protein [K05366; EC 2.4.99.28, 3.4.16.4]
  DA075_33140: glycosyl transferase [K05366; EC 2.4.99.28, 3.4.16.4]
  pbpC (DA075_01790): penicillin-binding protein 1C [K05367; EC 2.4.99.28]
  DA075_04855: D-alanyl-D-alanine carboxypeptidase [K07258; EC 3.4.16.4]
  DA075_06735: D-alanyl-D-alanine carboxypeptidase [K07258; EC 3.4.16.4]
  DA075_01090: cytochrome c family protein [K08738]
  DA075_21665: cytochrome c family protein [K08738]
  DA075_27340: hypothetical protein [K08738]
  DA075_07760: phytoene desaturase [K10210; EC 1.14.99.44]
  DA075_09875: quinoprotein dehydrogenase-associated putative ABC transporter substrate-binding protein [K16254]
  DA075_31135: IucA/IucC family protein [K24108; EC 6.3.2.-]
  DA075_00125: ceramide glucosyltransferase [K29114; EC 2.4.1.-]
  DA075_03270: alpha-hydroxy-acid oxidizing protein [K29125; EC 1.1.5.15]
  DA075_12900: alpha-hydroxy-acid oxidizing protein [K29125; EC 1.1.5.15]

Modules complete in this genome:
  Valine/isoleucine biosynthesis, pyruvate => valine / 2-oxobutanoate => isoleucine (M00019)
  Serine biosynthesis, glycerate-3P => serine (M00020)
  Cysteine biosynthesis, serine => cysteine (M00021)
  Tryptophan biosynthesis, chorismate => tryptophan (M00023)
  Histidine biosynthesis, PRPP => histidine (M00026)
  Ornithine biosynthesis, glutamate => ornithine (M00028)
  Formaldehyde assimilation, serine pathway (M00346)
  De novo purine biosynthesis, PRPP + glutamine => IMP (M00048)
  Adenine ribonucleotide biosynthesis, IMP => ADP,ATP (M00049)
  Guanine ribonucleotide biosynthesis, IMP => GDP,GTP (M00050)
  Pyrimidine ribonucleotide biosynthesis, UMP => UDP/UTP,CDP/CTP (M00052)
  Cytochrome c oxidase, cbb3-type (M00156)
  Polyamine biosynthesis, arginine => ornithine => putrescine (M00134)
  beta-Oxidation, acyl-CoA synthesis (M00086)
  GABA biosynthesis, eukaryotes, putrescine => GABA (M00135)
  C1-unit interconversion, prokaryotes (M00140)
  NADH:quinone oxidoreductase, prokaryotes (M00144)
  Succinate dehydrogenase, prokaryotes (M00149)
  Citrate cycle, first carbon oxidation, oxaloacetate => 2-oxoglutarate (M00010)
  Citrate cycle, second carbon oxidation, 2-oxoglutarate => oxaloacetate (M00011)
  Glycolysis, core module involving three-carbon compounds (M00002)
  Gluconeogenesis, oxaloacetate => fructose-6P (M00003)
  Pentose phosphate pathway (Pentose phosphate cycle) (M00004)
  PRPP biosynthesis, ribose-5P => PRPP (M00005)
  Pentose phosphate pathway, oxidative phase, glucose-6P => ribulose-5P (M00006)
  NAD biosynthesis, aspartate => quinolinate => NAD (M00115)
  Glutathione biosynthesis, glutamate => glutathione (M00118)
  Pentose phosphate pathway, non-oxidative phase, fructose-6P => ribose-5P (M00007)
  Citrate cycle (TCA cycle, Krebs cycle) (M00009)
  Proline biosynthesis, glutamate => proline (M00015)
  Lysine biosynthesis, succinyl-DAP pathway, aspartate => lysine (M00016)
  Methionine biosynthesis, aspartate => homoserine => methionine (M00017)
  Threonine biosynthesis, aspartate => homoserine => threonine (M00018)
  Coenzyme A biosynthesis, pantothenate => CoA (M00120)
  Cobalamin biosynthesis, cobyrinate a,c-diamide => cobalamin (M00122)
  Lycopene biosynthesis, geranylgeranyl-PP => lycopene (M00097)
  Propanoyl-CoA metabolism, propanoyl-CoA => succinyl-CoA (M00741)
  Assimilatory sulfate reduction, sulfate => H2S (M00176)
  Cytochrome bc1 complex respiratory unit (M00151)
  Cytochrome c oxidase, prokaryotes (M00155)
  UDP-Glc biosynthesis, Glc => UDP-Glc (M00549)
  Glycine cleavage system (M00621)
  Cytochrome o ubiquinol oxidase (M00417)
  Assimilatory nitrate reduction, nitrate => ammonia (M00531)
  Benzoate degradation, benzoate => catechol / methylbenzoate => methylcatechol (M00551)
  Catechol ortho-cleavage, catechol => 3-oxoadipate (M00568)
  Isoleucine biosynthesis, threonine => 2-oxobutanoate => isoleucine (M00570)
  F-type ATPase, prokaryotes and chloroplasts (M00157)
  Phosphate acetyltransferase-acetate kinase pathway, acetyl-CoA => acetate (M00579)
  Leucine biosynthesis, 2-oxoisovalerate => 2-oxoisocaproate (M00432)
  Fatty acid biosynthesis, initiation (M00082)
  Fatty acid biosynthesis, elongation (M00083)
  CAM (Crassulacean acid metabolism), dark (M00168)
  Pyruvate oxidation, pyruvate => acetyl-CoA (M00307)
  beta-Oxidation (M00087)
  Phosphatidylcholine (PC) biosynthesis, PE => PC (M00091)
  Phosphatidylethanolamine (PE) biosynthesis, PA => PS => PE (M00093)
  CAM (Crassulacean acid metabolism), light (M00169)
  Arginine biosynthesis, ornithine => arginine (M00844)
  dTDP-L-Rha biosynthesis, Glc-1P => dTDP-L-Rha (M00793)
  Lipoic acid biosynthesis, plants and bacteria, octanoyl-ACP => dihydrolipoyl-E2/H (M00881)
  Molybdenum cofactor biosynthesis, GTP => molybdenum cofactor (M00880)
  Proline degradation, proline => glutamate (M00970)
  Guanine ribonucleotide degradation, GMP => Urate (M00959)
  UDP-GlcNAc biosynthesis, prokaryotes, Fru-6P => UDP-GlcNAc (M00909)
  Adenine ribonucleotide degradation, AMP => Urate (M00958)
  UDP-MurNAc biosynthesis, Fru-6P => UDP-MurNAc (M00995)
  PreQ1 biosynthesis, GTP => 7-Aminomethyl-7-deazaguanine (M00988)
  Spirilloxanthin biosynthesis, bacteria, lycopene => spirilloxanthin (M01039)
  UDP-GlcA/GalA biosynthesis, UDP-Glc => UDP-GlcA => UDP-GalA (M00999)
  Sulfide oxidation, sulfide => sulfur (M00985)
  GDP-Man biosynthesis, Fru-6P => GDP-Man (M01000)

Related pathways:
  Glycolysis / Gluconeogenesis; Citrate cycle (TCA cycle); Pentose phosphate pathway; Pentose and glucuronate interconversions; Fructose and mannose metabolism; Galactose metabolism; Ascorbate and aldarate metabolism; Fatty acid biosynthesis; Fatty acid degradation; Ubiquinone and other terpenoid-quinone biosynthesis; Oxidative phosphorylation; Arginine biosynthesis; Purine metabolism; Pyrimidine metabolism; Alanine, aspartate and glutamate metabolism; Glycine, serine and threonine metabolism; Monobactam biosynthesis; Cysteine and methionine metabolism; Valine, leucine and isoleucine degradation; Valine, leucine and isoleucine biosynthesis; Lysine biosynthesis; Lysine degradation; Arginine and proline metabolism; Carbapenem biosynthesis; Histidine metabolism; Tyrosine metabolism; Phenylalanine metabolism; Chlorocyclohexane and chlorobenzene degradation; Benzoate degradation; Fluorobenzoate degradation; Furfural degradation; Tryptophan metabolism; Phenylalanine, tyrosine and tryptophan biosynthesis; Novobiocin biosynthesis; Phenazine biosynthesis; beta-Alanine metabolism; Taurine and hypotaurine metabolism; Phosphonate and phosphinate metabolism; Selenocompound metabolism; Cyanoamino acid metabolism; D-Amino acid metabolism; Glutathione metabolism; Starch and sucrose metabolism; Amino sugar and nucleotide sugar metabolism; Streptomycin biosynthesis; Polyketide sugar unit biosynthesis; Acarbose and validamycin biosynthesis; Lipopolysaccharide biosynthesis; O-Antigen nucleotide sugar biosynthesis; Exopolysaccharide biosynthesis; Peptidoglycan biosynthesis; Teichoic acid biosynthesis; Glycerolipid metabolism; Inositol phosphate metabolism; Glycerophospholipid metabolism; Pyruvate metabolism; Dioxin degradation; Xylene degradation; Toluene degradation; Chloroalkane and chloroalkene degradation; Naphthalene degradation; Aminobenzoate degradation; Glyoxylate and dicarboxylate metabolism; Nitrotoluene degradation; Propanoate metabolism; Styrene degradation; Butanoate metabolism; C5-Branched dibasic acid metabolism; One carbon pool by folate; Methane metabolism; Carbon fixation by Calvin cycle; Other carbon fixation pathways; Thiamine metabolism; Riboflavin metabolism; Vitamin B6 metabolism; Nicotinate and nicotinamide metabolism; Pantothenate and CoA biosynthesis; Biotin metabolism; Lipoic acid metabolism; Folate biosynthesis; Porphyrin metabolism; Terpenoid backbone biosynthesis; Limonene degradation; Carotenoid biosynthesis; Pinene, camphor and geraniol degradation; Sesquiterpenoid and triterpenoid biosynthesis; Nitrogen metabolism; Sulfur metabolism; Caprolactam degradation; Biosynthesis of various plant secondary metabolites; Biosynthesis of unsaturated fatty acids; Biosynthesis of siderophore group nonribosomal peptides
